A KEGG organism pathway
Organism: Synechococcus elongatus UTEX 2973 (Prokaryotes > Bacteria > Cyanobacteriota > Synechococcus)
Derived from the reference map by orthology, which does not show that the pathway is active here.

[Reactions]
  Plastoquinol + Oxidized plastocyanin => Plastoquinone + Reduced plastocyanin. Plastoquinol + 2 Oxidized plastocyanin + 2 H+ <=> Plastoquinone + 2 Reduced plastocyanin + 4 H+ (R03817, EC 7.1.1.6). Catalysed by cytochrome b6-f complex iron-sulfur subunit: M744_10480.
  Plastoquinone + H2O => Plastoquinol + Oxygen. 2 H2O + 2 Plastoquinone + 4 hn <=> Oxygen + 2 Plastoquinol (R09503, EC 1.10.3.9). Catalysed by photosystem II P680 reaction center D1 protein: M744_00850, M744_09650, M744_12270; photosystem II P680 reaction center D2 protein: M744_13535, M744_08300.
  Reduced plastocyanin + Oxidized ferredoxin => Oxidized plastocyanin + Reduced ferredoxin. Reduced plastocyanin + Oxidized ferredoxin + hn <=> Oxidized plastocyanin + Reduced ferredoxin (R09542, EC 1.97.1.12). Catalysed by photosystem I P700 chlorophyll a apoprotein A1: psaA (M744_06150); photosystem I P700 chlorophyll a apoprotein A2: psaB (M744_06155); photosystem I iron-sulfur center: M744_00275.

[Other genes on the map]
  M744_13305: Photosystem II CP47 chlorophyll apoprotein [K02704]
  M744_13530: Photosystem II reaction center protein [K02705]
  psbE (M744_10765): cytochrome b559 subunit alpha [K02707]
  psbF (M744_10770): cytochrome b559 subunit beta [K02708]
  psbH (M744_01910): photosystem II reaction center protein H [K02709]
  psbK (M744_00685): photosystem II reaction center protein K [K02712]
  psbL (M744_10775): photosystem II reaction center L [K02713]
  psbM (M744_13295): photosystem II reaction center protein M [K02714]
  M744_01545: Photosystem II manganese-stabilizing polypeptide [K02716]
  M744_11490: hypothetical protein [K02717]
  psbT (M744_13310): photosystem II reaction center protein T [K02718]
  M744_07025: Photosystem II extrinsic protein [K02719]
  psbV (M744_06360): cytochrome c-550 [K02720]
  M744_06330: Photosystem II reaction center X protein [K02722]
  M744_06610: photosystem II protein [K02723]
  psbZ (M744_05110): photosystem II reaction center protein Z [K02724]
  M744_01295: Photosystem II protein [K08902]
  M744_08090: photosystem II reaction center protein Psb28 [K08903]
  M744_03830: Photosystem II reaction center psb28 protein [K08904]
  M744_11690: Photosystem I reaction center subunit II [K02692]
  M744_10010: photosystem I reaction center subunit IV [K02693]
  M744_10385: Photosystem I reaction center subunit III [K02694]
  M744_04555: Photosystem I reaction center subunit VIII [K02696]
  M744_10390: photosystem I reaction center subunit IX [K02697]
  M744_00945: Photosystem I reaction center subunit PsaK [K02698]
  M744_12120: photosystem I reaction center subunit X [K02698]
  M744_04560: photosystem I reaction center protein subunit XI [K02699]
  M744_10485: apocytochrome f [K02634]
  M744_04625: cytochrome b6 [K02635]
  M744_04615: cytochrome b6-f complex subunit IV [K02637]
  petG (M744_08385): cytochrome b6-f complex subunit PetG [K02640]
  M744_02510: cytochrome B6 [K02642]
  petM (M744_04115): cytochrome b6-f complex subunit PetM [K02643]
  petN (M744_00585): cytochrome b6-f complex subunit PetN [K03689]
  M744_11225: plastocyanin [K02638]
  M744_01325: (2Fe-2S)-binding protein [K02639]
  M744_03270: ferredoxin [K02639]
  M744_08495: ferredoxin [K02639]
  M744_11820: ferredoxin-NADP reductase [K02641; EC 1.18.1.2]
  M744_01840: cytochrome C6 [K08906]
  M744_09225: cytochrome c6 [K08906]
  M744_03500: cytochrome C6 [K08906]
  M744_04710: ATP synthase F0F1 subunit epsilon [K02114]
  M744_04715: ATP F0F1 synthase subunit beta [K02112; EC 7.1.2.2, 7.2.2.1]
  M744_01330: ATP synthase F0F1 subunit gamma [K02115]
  M744_01335: ATP F0F1 synthase subunit alpha [K02111; EC 7.1.2.2, 7.2.2.1]
  M744_01340: ATP synthase F0F1 subunit delta [K02113]
  M744_01345: ATP synthase F0F1 subunit B [K02109]
  M744_01350: ATP synthase F0F1 subunit B' [K02109]
  M744_01355: ATP F0F1 synthase subunit C [K02110]
  M744_01360: ATP synthase F0F1 subunit A [K02108]

This pathway is Photosynthesis - Synechococcus elongatus UTEX 2973.
KEGG pathway syu00195
Class: Metabolism > Energy metabolism

[Modules complete in this genome]
  F-type ATPase, prokaryotes and chloroplasts (M00157)
  Cytochrome b6f complex (M00162)
  Photosystem II (M00161)
  Photosystem I (M00163)
